Pathway: Metabolic pathways - Providencia vermicola (part 6 of 9)
KEGG pathway pvc01100
Organism: Providencia vermicola (Prokaryotes > Bacteria > Enterobacteria > Providencia)
Derived from the reference map by orthology, which does not show that the pathway is active here.

GDP-DDmanHep biosynthesis, sedoheptulose-7P => GDP-DDmanHep (module M01028, partly present):
(4) D-glycero-alpha-D-manno-Heptose 1-phosphate <=> GDP-D-glycero-alpha-D-manno-heptose. Reaction R09772. No gene is listed for this step.

Further reactions:
  3-Oxopropanoate <=> 3-Hydroxypropanoate. 3-Hydroxypropanoate + NADP+ <=> 3-Oxopropanoate + NADPH + H+ (R09289, EC 1.1.1.-). Catalysed by 3-hydroxy acid dehydrogenase / malonic semialdehyde reductase: ydfG (G3341_10190).
  3-Hydroxypropionyl-CoA <=> Propenoyl-CoA. 3-Hydroxypropionyl-CoA <=> Propenoyl-CoA + H2O (R03045, EC 4.2.1.17). Catalysed by enoyl-CoA hydratase: G3341_00980; 3-hydroxyacyl-CoA dehydrogenase / enoyl-CoA hydratase / 3-hydroxybutyryl-CoA epimerase: fadJ; 3-hydroxyacyl-CoA dehydrogenase / enoyl-CoA hydratase / 3-hydroxybutyryl-CoA epimerase / enoyl-CoA isomerase: fadB.
  Propenoyl-CoA <=> Propanoyl-CoA. Propanoyl-CoA + NADP+ <=> Propenoyl-CoA + NADPH + H+ (R00919, EC 1.3.1.-). Catalysed by acrylyl-CoA reductase (NADPH): G3341_16655.
  Propanoyl-CoA <=> (S)-Methylmalonyl-CoA. ATP + Propanoyl-CoA + HCO3- <=> ADP + Orthophosphate + (S)-Methylmalonyl-CoA (R01859, EC 6.4.1.3). Catalysed by acetyl-CoA/propionyl-CoA/long-chain acyl-CoA carboxylase, biotin carboxylase, biotin carboxyl carrier protein: G3341_08350.
  Acetaldehyde <=> Acetyl-CoA. Acetaldehyde + CoA + NAD+ <=> Acetyl-CoA + NADH + H+ (R00228, EC 1.2.1.10). Catalysed by acetaldehyde dehydrogenase / alcohol dehydrogenase: adhE (G3341_09840).
  3-Oxo-OPC8-CoA <=> OPC6-CoA. OPC6-CoA + Acetyl-CoA <=> CoA + 3-Oxo-OPC8-CoA (R07891, EC 2.3.1.16). Catalysed by acetyl-CoA acyltransferase: fadA, fadI.
  3-Oxo-OPC6-CoA <=> OPC4-CoA. OPC4-CoA + Acetyl-CoA <=> CoA + 3-Oxo-OPC6-CoA (R07895, EC 2.3.1.16). Catalysed by acetyl-CoA acyltransferase: fadA, fadI.
  3-Oxo-OPC4-CoA <=> (+)-7-Isojasmonic acid CoA. (+)-7-Isojasmonic acid CoA + Acetyl-CoA <=> CoA + 3-Oxo-OPC4-CoA (R07899, EC 2.3.1.16). Catalysed by acetyl-CoA acyltransferase: fadA, fadI.
  2-Oxoglutarate <=> L-Glutamate. L-Glutamate + NADP+ + H2O <=> 2-Oxoglutarate + Ammonia + NADPH + H+ (R00248, EC 1.4.1.13, 1.4.1.4). Catalysed by glutamate dehydrogenase (NADP+): gdhA (G3341_00470); glutamate synthase (NADPH) large chain: gltB (G3341_16445); glutamate synthase (NADPH) small chain: G3341_16450.
  5'-Methylthioadenosine <=> 5-Methylthio-D-ribose. 5'-Methylthioadenosine + H2O <=> Adenine + 5-Methylthio-D-ribose (R01401, EC 3.2.2.9). Catalysed by adenosylhomocysteine nucleosidase: mtnN.
  5'-Methylthioadenosine <=> S-Methyl-5-thio-D-ribose 1-phosphate. 5'-Methylthioadenosine + Orthophosphate <=> Adenine + S-Methyl-5-thio-D-ribose 1-phosphate (R01402, EC 2.4.2.28). Catalysed by purine-nucleoside/S-methyl-5'-thioadenosine phosphorylase / adenosine deaminase: pgeF.
  4-Methylthio-2-oxobutanoic acid <=> L-Methionine. 4-Methylthio-2-oxobutanoic acid + L-Glutamate <=> L-Methionine + 2-Oxoglutarate (R07396, EC 2.6.1.57). Catalysed by aromatic-amino-acid transaminase: G3341_02450.
  trans-Anhydromevalonate 5-phosphate <=> Isopentenyl phosphate. trans-Anhydromevalonate 5-phosphate <=> Isopentenyl phosphate + CO2 (R12895, EC 4.1.1.126). Catalysed by flavin prenyltransferase: G3341_08010.
  5-Oxopentanoate <=> Glutarate. 5-Oxopentanoate + NAD+ + H2O <=> Glutarate + NADH + H+ (R02401, EC 1.2.1.20). Catalysed by succinate-semialdehyde dehydrogenase / glutarate-semialdehyde dehydrogenase: G3341_02925, G3341_03885, G3341_16320.
  L-Lysine <=> D-Lysine (R00460, EC 5.1.1.10). Catalysed by amino-acid racemase: G3341_11540; amino-acid racemase: G3341_10690.
  (R)-2-Hydroxyglutarate <=> 2-Oxoglutarate (R13036, EC 1.1.-.-). Catalysed by (R)-2-hydroxyglutarate dehydrogenase: G3341_11830.
  Hydrogenobyrinate a,c diamide <=> Cob(II)yrinate a,c diamide. Hydrogenobyrinate a,c diamide + Cobalt ion + ATP + H2O <=> Cob(II)yrinate a,c diamide + Orthophosphate + ADP + H+ (R05227, EC 6.6.1.2). Catalysed by cobaltochelatase CobS: G3341_20030.
  Hydroxypyruvate <=> D-Glycerate. D-Glycerate + NAD+ <=> Hydroxypyruvate + NADH + H+ (R01388, EC 1.1.1.81). Catalysed by glyoxylate/hydroxypyruvate reductase: ghrA (G3341_11160).
  D-Glycerate <=> 2-Phospho-D-glycerate. D-Glycerate + ATP <=> 2-Phospho-D-glycerate + ADP (R08572, EC 2.7.1.165). Catalysed by glycerate 2-kinase: G3341_17035.
  2-Phosphoglycolate <=> Glycolate. 2-Phosphoglycolate + H2O <=> Glycolate + Orthophosphate (R01334, EC 3.1.3.18). Catalysed by phosphoglycolate phosphatase: G3341_00365.
  Hydroxypyruvate <=> D-Glycerate. D-Glycerate + NADP+ <=> Hydroxypyruvate + NADPH + H+ (R01392, EC 1.1.1.79, 1.1.1.81). Catalysed by glyoxylate/hydroxypyruvate reductase: ghrA.
  Uridine <=> alpha-D-Ribose 1-phosphate. Uridine + Orthophosphate <=> Uracil + alpha-D-Ribose 1-phosphate (R01876, EC 2.4.2.3). Catalysed by uridine phosphorylase: udp (G3341_02585).
  beta-D-Glucuronoside <=> D-Glucuronate. H2O + beta-D-Glucuronoside <=> D-Glucuronate + Alcohol (R01478, EC 3.2.1.31). Catalysed by beta-glucuronidase: uidA (G3341_05480).
  Xylitol <=> D-Xylulose. Xylitol + NAD+ <=> D-Xylulose + NADH + H+ (R01896, EC 1.1.1.9). Catalysed by D-xylulose reductase: G3341_13485.
  D-Xylulose <=> D-Xylulose 5-phosphate. ATP + D-Xylulose <=> ADP + D-Xylulose 5-phosphate (R01639, EC 2.7.1.17). Catalysed by xylulokinase: xylB (G3341_13490).
  Cob(II)yrinate a,c diamide <=> Adenosyl cobyrinate a,c diamide. 2 ATP + 2 Cob(II)yrinate a,c diamide + [Reduced NADPH---hemoprotein reductase] <=> 2 Triphosphate + 2 Adenosyl cobyrinate a,c diamide + [Oxidized NADPH---hemoprotein reductase] (R12184, EC 2.5.1.17). Catalysed by cob(I)alamin adenosyltransferase: cobO (G3341_09985).
  trans-Cinnamate <=> cis-3-(3-Carboxyethenyl)-3,5-cyclohexadiene-1,2-diol. trans-Cinnamate + Oxygen + NADH + H+ <=> cis-3-(3-Carboxyethenyl)-3,5-cyclohexadiene-1,2-diol + NAD+ (R06783, EC 1.14.12.19). Catalysed by 3-phenylpropionate/trans-cinnamate dioxygenase ferredoxin reductase component: G3341_12255.
  (GlcA)2 (GlcNAc)1 (S)1 <=> (GlcA)1 (GlcNAc)1 (S)1. G13040 + H2O <=> G09660 + D-Glucuronate (R07818, EC 3.2.1.31). Catalysed by beta-glucuronidase: uidA.
  3,4-Dihydroxy-L-phenylalanine <=> 4,5-seco-Dopa. 3,4-Dihydroxy-L-phenylalanine + Oxygen <=> 4,5-seco-Dopa (R08836, EC 1.13.11.-). Catalysed by 4,5-DOPA dioxygenase extradiol: ygiD (G3341_15920).
  Coproporphyrin III <=> Fe-coproporphyrin III. Fe-coproporphyrin III + 2 H+ <=> Coproporphyrin III + Fe2+ (R11329, EC 4.99.1.9). Catalysed by protoporphyrin/coproporphyrin ferrochelatase: hemH.
  L-Leucine <=> 4-Methyl-2-oxopentanoate. L-Leucine + 2-Oxoglutarate <=> 4-Methyl-2-oxopentanoate + L-Glutamate (R01090, EC 2.6.1.42). Catalysed by branched-chain amino acid aminotransferase: G3341_18415.
  D-Fructose 6-phosphate <=> D-Mannose 6-phosphate. D-Mannose 6-phosphate <=> D-Fructose 6-phosphate (R00772, EC 5.3.1.8). Catalysed by mannose-6-phosphate isomerase: manA (G3341_10140).
  Oxaloacetate <=> L-Aspartate. L-Aspartate + 2-Oxoglutarate <=> Oxaloacetate + L-Glutamate (R00355, EC 2.6.1.1). Catalysed by aspartate aminotransferase: G3341_14070.
  Pyruvate <=> L-Alanine. L-Alanine + 2-Oxoglutarate <=> Pyruvate + L-Glutamate (R00258, EC 2.6.1.2). Catalysed by alanine-synthesizing transaminase: G3341_08095.
  N-Acetyl-L-citrulline <=> L-Citrulline. N-Acetyl-L-citrulline + H2O <=> Acetate + L-Citrulline (R09107, EC 3.5.1.16). Catalysed by acetylornithine deacetylase: argE.
  Anthraniloyl-CoA <=> 2-Methylquinolin-4-ol. Anthraniloyl-CoA + 2 Malonyl-CoA <=> 2-Methylquinolin-4-ol + 3 CO2 + 3 CoA (R12049, EC 2.3.1.-). Catalysed by acyl carrier protein: G3341_00780, acpP (G3341_08930).
  Indoleglycerol phosphate <=> Indole. Indoleglycerol phosphate <=> Indole + D-Glyceraldehyde 3-phosphate (R02340, EC 4.2.1.20). Catalysed by tryptophan synthase alpha chain: trpA; tryptophan synthase beta chain: trpB.
  L-2-Amino-6-oxoheptanedioate <=> meso-2,6-Diaminoheptanedioate. meso-2,6-Diaminoheptanedioate + NADP+ + H2O <=> L-2-Amino-6-oxoheptanedioate + Ammonia + NADPH + H+ (R02755, EC 1.4.1.16). Catalysed by diaminopimelate dehydrogenase: G3341_04960.
  Acetate <=> Acetyl-CoA. ATP + Acetate + CoA <=> AMP + Diphosphate + Acetyl-CoA (R00235, EC 6.2.1.1). Catalysed by acetyl-CoA synthetase: acs (G3341_00295).
  5,10-Methylenetetrahydrofolate <=> 5-Methyltetrahydrofolate. 5-Methyltetrahydrofolate + NAD+ <=> 5,10-Methylenetetrahydrofolate + NADH + H+ (R07168, EC 1.5.1.54). Catalysed by methylenetetrahydrofolate reductase (NADH): G3341_02835, metF (G3341_18845).
  Thiamin monophosphate <=> Thiamine. Thiamin monophosphate + H2O <=> Thiamine + Orthophosphate (R02135, EC 3.1.3.1, 3.1.3.100). Catalysed by alkaline phosphatase: phoA; ribosome biogenesis GTPase / thiamine phosphate phosphatase: rsgA (G3341_18055).
  3-Ureidopropionate <=> beta-Alanine. 3-Ureidopropionate + H2O <=> beta-Alanine + CO2 + Ammonia (R00905, EC 3.5.1.6). Catalysed by beta-ureidopropionase / N-carbamoyl-L-amino-acid hydrolase: G3341_12140.
  (R)-3-Ureidoisobutyrate <=> (R)-3-Amino-2-methylpropanoate. (R)-3-Ureidoisobutyrate + H2O <=> (R)-3-Amino-2-methylpropanoate + CO2 + Ammonia (R04666, EC 3.5.1.6). Catalysed by beta-ureidopropionase / N-carbamoyl-L-amino-acid hydrolase: G3341_12140.
  Urate <=> 5-Hydroxyisourate. Urate + NADH + H+ + Oxygen <=> 5-Hydroxyisourate + NAD+ + H2O (R09514, EC 1.14.13.113). Catalysed by FAD-dependent urate hydroxylase: G3341_07580.
  L-Threonine <=> 2-Oxobutanoate. L-Threonine <=> 2-Oxobutanoate + Ammonia (R00996, EC 4.3.1.19). Catalysed by threonine dehydratase: ilvA (G3341_18405).
  (Gal)1 (GlcNAc)2 (S)1 <=> (Gal)1 (GlcNAc)1 (S)1. G13074 + H2O <=> G01391 + N-Acetyl-D-glucosamine (R07809, EC 3.2.1.52). Catalysed by hexosaminidase: G3341_04785, G3341_14225.
  (Gal)1 (GlcNAc)2 (S)2 <=> (Gal)1 (GlcNAc)1 (S)1. G13073 + H2O <=> G01391 + N-Acetyl-D-glucosamine 6-sulfate (R07810, EC 3.2.1.52). Catalysed by hexosaminidase: G3341_04785, G3341_14225.
  7,8-Dihydroneopterin 3'-triphosphate <=> 6-Pyruvoyltetrahydropterin. 7,8-Dihydroneopterin 3'-triphosphate <=> 6-Pyruvoyltetrahydropterin + Triphosphate (R04286, EC 4.2.3.12). Catalysed by 6-pyruvoyltetrahydropterin/6-carboxytetrahydropterin synthase: queD.
  Ammonia <=> L-Glutamine. ATP + L-Glutamate + Ammonia <=> ADP + Orthophosphate + L-Glutamine (R00253, EC 6.3.1.2). Catalysed by glutamine synthetase: glnA (G3341_01220).
  Very-long-chain acyl-CoA <=> Very-long-chain alpha-carboxyacyl-CoA. ATP + Very-long-chain acyl-CoA + HCO3- <=> ADP + Orthophosphate + Very-long-chain alpha-carboxyacyl-CoA (R13256, EC 6.4.1.-). Catalysed by acetyl-CoA/propionyl-CoA/long-chain acyl-CoA carboxylase, biotin carboxylase, biotin carboxyl carrier protein: G3341_08350.
  (2R)-3-Sulfolactate <=> 3-Sulfopyruvate. (2R)-3-Sulfolactate + NAD+ <=> 3-Sulfopyruvate + NADH + H+ (R07136, EC 1.1.1.37). Catalysed by malate dehydrogenase: mdh.
  O-Phospho-L-homoserine <=> L-Threonine. O-Phospho-L-homoserine + H2O <=> L-Threonine + Orthophosphate (R01466, EC 4.2.3.1). Catalysed by threonine synthase: thrC (G3341_03110).
  Reduced FMN <=> FMN. Reduced FMN + NAD+ <=> FMN + NADH + H+ (R05705, EC 1.5.1.36, 1.5.1.41). Catalysed by flavin reductase (NADH): hpaC (G3341_03815); NAD(P)H-flavin reductase: fre (G3341_02650); flavin-dependent trigonelline monooxygenase, reductase component: G3341_16335.
  Ascorbate <=> L-Ascorbate 6-phosphate. Protein N(pi)-phospho-L-histidine + Ascorbate <=> Protein histidine + L-Ascorbate 6-phosphate (R07671, EC 2.7.1.194). Catalysed by ascorbate PTS system EIIA or EIIAB component: G3341_12185; ascorbate PTS system EIIB component: G3341_12190; ascorbate PTS system EIIC component: G3341_12195.
  D-Galacturonate <=> D-Tagaturonate (R01983, EC 5.3.1.12). Catalysed by glucuronate isomerase: uxaC.
  Acetoacetate <=> (R)-3-Hydroxybutanoate. (R)-3-Hydroxybutanoate + NAD+ <=> Acetoacetate + NADH + H+ (R01361, EC 1.1.1.30). Catalysed by 3-hydroxybutyrate dehydrogenase: G3341_13555.
  L-Serine <=> Pyruvate. L-Serine <=> Pyruvate + Ammonia (R00220, EC 4.3.1.17, 4.3.1.19). Catalysed by L-serine dehydratase: G3341_09600, G3341_14455; threonine dehydratase: ilvA.
  8-Amino-7-(carboxyamino)nonanoate <=> Dethiobiotin. 8-Amino-7-(carboxyamino)nonanoate + ATP <=> Dethiobiotin + ADP + Orthophosphate (R12934, EC 6.3.3.3). Catalysed by dethiobiotin synthetase: bioD.
  Decaprenol phosphate + UDP-N-acetyl-D-glucosamine <=> GlcNAc-pyrophosphoryldecaprenol. UDP-N-acetyl-D-glucosamine + Decaprenol phosphate <=> UMP + GlcNAc-pyrophosphoryldecaprenol (R12075, EC 2.7.8.35). Catalysed by UDP-GlcNAc:undecaprenyl-phosphate/decaprenyl-phosphate GlcNAc-1-phosphate transferase: wecA (G3341_18365).
  1D-myo-Inositol 3-phosphate <=> myo-Inositol. 1D-myo-Inositol 3-phosphate + H2O <=> myo-Inositol + Orthophosphate (R01187, EC 3.1.3.25). Catalysed by myo-inositol-1(or 4)-monophosphatase: G3341_00785, suhB (G3341_07280).
  6-Phospho-D-gluconate <=> 2-Dehydro-3-deoxy-6-phospho-D-gluconate. 6-Phospho-D-gluconate <=> 2-Dehydro-3-deoxy-6-phospho-D-gluconate + H2O (R02036, EC 4.2.1.12). Catalysed by phosphogluconate dehydratase: G3341_01890.
  (S)-Malate <=> Pyruvate + CO2. (S)-Malate + NADP+ <=> Pyruvate + CO2 + NADPH + H+ (R00216, EC 1.1.1.40). Catalysed by malate dehydrogenase (oxaloacetate-decarboxylating)(NADP+): maeB (G3341_09475).
  sn-Glycerol 3-phosphate <=> 1-Acyl-sn-glycerol 3-phosphate. sn-Glycerol 3-phosphate + Acyl-CoA <=> 1-Acyl-sn-glycerol 3-phosphate + CoA (R00851, EC 2.3.1.15). Catalysed by glycerol-3-phosphate O-acyltransferase: plsB (G3341_01970).
  1-Acyl-sn-glycerol 3-phosphate <=> Phosphatidate. Phosphatidate + CoA <=> 1-Acyl-sn-glycerol 3-phosphate + Acyl-CoA (R02241, EC 2.3.1.51). Catalysed by 1-acyl-sn-glycerol-3-phosphate acyltransferase: G3341_15870.
  (S)-1-Pyrroline-5-carboxylate <=> L-Proline. L-Proline + NAD+ <=> (S)-1-Pyrroline-5-carboxylate + NADH + H+ (R01248, EC 1.5.1.2). Catalysed by pyrroline-5-carboxylate reductase: G3341_04170.
  1,6-Anhydro-N-acetyl-beta-muramate <=> N-Acetylmuramic acid 6-phosphate. ATP + 1,6-Anhydro-N-acetyl-beta-muramate + H2O <=> ADP + N-Acetylmuramic acid 6-phosphate (R12755, EC 2.7.1.170). Catalysed by anhydro-N-acetylmuramic acid kinase: anmK (G3341_11680).
  Prephenate <=> L-Arogenate. Oxaloacetate + L-Arogenate <=> L-Aspartate + Prephenate (R01731, EC 2.6.1.57). Catalysed by aromatic-amino-acid transaminase: G3341_02450.
  alpha-D-Glucose 6-phosphate <=> D-Glucose 1-phosphate. D-Glucose 1-phosphate <=> alpha-D-Glucose 6-phosphate (R00959, EC 5.4.2.2). Catalysed by phosphoglucomutase: pgm.
  L-Ornithine <=> D-Ornithine (R00672, EC 5.1.1.10). Catalysed by amino-acid racemase: G3341_11540; amino-acid racemase: G3341_10690.
  L-Arogenate <=> L-Phenylalanine. L-Arogenate <=> L-Phenylalanine + H2O + CO2 (R00691, EC 4.2.1.51). Catalysed by chorismate mutase / prephenate dehydratase: pheA.
  N-Acetyl-D-glucosamine <=> N-Acetyl-D-glucosamine 6-phosphate. ATP + N-Acetyl-D-glucosamine <=> ADP + N-Acetyl-D-glucosamine 6-phosphate (R01201, EC 2.7.1.59). Catalysed by N-acetylglucosamine kinase: nagK (G3341_00060).
  L-Ornithine <=> Putrescine. L-Ornithine <=> Putrescine + CO2 (R00670, EC 4.1.1.17). Catalysed by ornithine decarboxylase: G3341_02405.
  UDP-glucuronate <=> UDP-D-galacturonate (R01385, EC 5.1.3.6). Catalysed by UDP-glucuronate 4-epimerase: G3341_19355.
  Hexadecanoic acid <=> Palmitoyl-CoA. ATP + Hexadecanoic acid + CoA <=> AMP + Palmitoyl-CoA + Diphosphate (R01280, EC 6.2.1.3). Catalysed by long-chain-fatty-acid---CoA ligase: G3341_05925, fadD (G3341_10950).
  Ubiquinone + NADH + H+ => Ubiquinol + NAD+. Ubiquinone + NADH + H+ + 4 H+ <=> Ubiquinol + NAD+ + 4 H+ (R11945, EC 7.1.1.2). Catalysed by NADH-quinone oxidoreductase subunit A: G3341_08105; NADH-quinone oxidoreductase subunit B: G3341_08110; NADH-quinone oxidoreductase subunit E: nuoE (G3341_08120); NADH-quinone oxidoreductase subunit F: nuoF (G3341_08125); NADH-quinone oxidoreductase subunit G: nuoG (G3341_08130); NADH-quinone oxidoreductase subunit H: nuoH (G3341_08135); NADH-quinone oxidoreductase subunit I: nuoI (G3341_08140); NADH-quinone oxidoreductase subunit J: nuoJ (G3341_08145); NADH-quinone oxidoreductase subunit K: nuoK (G3341_08150); NADH-quinone oxidoreductase subunit L: nuoL (G3341_08155); NADH-quinone oxidoreductase subunit M: nuoM (G3341_08160); NADH-quinone oxidoreductase subunit N: nuoN (G3341_08165); NADH-quinone oxidoreductase subunit C/D: nuoC (G3341_08115).
  D-Ribose 5-phosphate <=> 5-Phospho-alpha-D-ribose 1-diphosphate. ATP + D-Ribose 5-phosphate <=> AMP + 5-Phospho-alpha-D-ribose 1-diphosphate (R01049, EC 2.7.6.1). Catalysed by ribose-phosphate pyrophosphokinase: G3341_11265.
  2-Oxoadipate <=> Glutaryl-CoA. 2-Oxoadipate + CoA + NAD+ <=> Glutaryl-CoA + CO2 + NADH + H+ (R01933, EC 1.2.1.-). Catalysed by dihydrolipoyl dehydrogenase: lpdA; 2-oxoglutarate dehydrogenase E2 component (dihydrolipoamide succinyltransferase): odhB.
  Malonyl-[acyl-carrier protein] + Hexadecanoyl-[acp] <=> 3-Oxostearoyl-[acp]. Hexadecanoyl-[acp] + Malonyl-[acyl-carrier protein] <=> 3-Oxostearoyl-[acp] + Acyl-carrier protein + CO2 (R07762, EC 2.3.1.179, 2.3.1.41). Catalysed by 3-oxoacyl-[acyl-carrier-protein] synthase I: fabB; 3-oxoacyl-[acyl-carrier-protein] synthase II: fabF.
  3-Oxostearoyl-[acp] <=> (3R)-3-Hydroxyoctadecanoyl-[acyl-carrier protein]. 3-Oxostearoyl-[acp] + NADPH + H+ <=> (3R)-3-Hydroxyoctadecanoyl-[acyl-carrier protein] + NADP+ (R07763, EC 1.1.1.100). Catalysed by 3-oxoacyl-[acyl-carrier protein] reductase: G3341_00355, G3341_00500, G3341_00575, G3341_01480, fabG, G3341_09035.
  (3R)-3-Hydroxyoctadecanoyl-[acyl-carrier protein] <=> (2E)-Octadecenoyl-[acp]. (3R)-3-Hydroxyoctadecanoyl-[acyl-carrier protein] <=> (2E)-Octadecenoyl-[acp] + H2O (R07764, EC 2.3.1.-, 4.2.1.-). Catalysed by 3-hydroxyacyl-[acyl-carrier-protein] dehydratase: fabZ.
  (2E)-Octadecenoyl-[acp] <=> Octadecanoyl-[acyl-carrier protein]. (2E)-Octadecenoyl-[acp] + NADH + H+ <=> Octadecanoyl-[acyl-carrier protein] + NAD+ (R07765, EC 1.3.1.9). Catalysed by enoyl-[acyl-carrier protein] reductase I: fabI.
  Octanoic acid <=> [Lipoyl-carrier protein E2]-N6-octanoyl-L-lysine. ATP + Octanoic acid + Lipoyl-carrier protein E2 <=> [Lipoyl-carrier protein E2]-N6-octanoyl-L-lysine + AMP + Diphosphate (R12429, EC 6.3.1.20). Catalysed by lipoate---protein ligase: G3341_11905.
  Retinol <=> Retinal. Retinol + NAD+ <=> Retinal + NADH + H+ (R02124, EC 1.1.1.1). Catalysed by S-(hydroxymethyl)glutathione dehydrogenase / alcohol dehydrogenase: G3341_10550, G3341_20310.
  CoA <=> Acyl-carrier protein. CoA + Apo-[acyl-carrier protein] <=> Adenosine 3',5'-bisphosphate + Acyl-carrier protein (R01625, EC 2.7.8.7). Catalysed by holo-[acyl-carrier protein] synthase: G3341_07055; enterobactin synthetase component D / holo-[acyl-carrier protein] synthase: G3341_04010.
  Acyl-carrier protein <=> Pantetheine 4'-phosphate. Acyl-carrier protein + H2O <=> Pantetheine 4'-phosphate + Apo-[acyl-carrier protein] (R01623, EC 3.1.4.14). Catalysed by acyl carrier protein phosphodiesterase: G3341_03405.
  Pantetheine 4'-phosphate <=> Dephospho-CoA. Dephospho-CoA + H2O <=> Pantetheine 4'-phosphate + AMP (R03036, EC 3.6.1.9). Catalysed by nucleoside triphosphate diphosphatase: mazG (G3341_05170).
  Acetoacetyl-CoA <=> Acetoacetate. Succinyl-CoA + Acetoacetate <=> Succinate + Acetoacetyl-CoA (R00410, EC 2.8.3.5). Catalysed by 3-oxoacid CoA-transferase subunit A: G3341_13530; 3-oxoacid CoA-transferase subunit B: G3341_13535.
  Acetoacetyl-CoA <=> (S)-3-Hydroxybutanoyl-CoA. (S)-3-Hydroxybutanoyl-CoA + NADP+ <=> Acetoacetyl-CoA + NADPH + H+ (R01976, EC 1.1.1.157). Catalysed by 3-hydroxybutyryl-CoA dehydrogenase: G3341_00970, G3341_13545.
  (S)-3-Hydroxybutanoyl-CoA <=> (R)-3-Hydroxybutanoyl-CoA (R03276, EC 5.1.2.3). Catalysed by 3-hydroxyacyl-CoA dehydrogenase / enoyl-CoA hydratase / 3-hydroxybutyryl-CoA epimerase: fadJ; 3-hydroxyacyl-CoA dehydrogenase / enoyl-CoA hydratase / 3-hydroxybutyryl-CoA epimerase / enoyl-CoA isomerase: fadB.
  Propanoyl-CoA <=> Propanoyl phosphate. Propanoyl-CoA + Orthophosphate <=> Propanoyl phosphate + CoA (R00921, EC 2.3.1.8). Catalysed by phosphate acetyltransferase: pta.
  Propanoyl-CoA <=> 2-Methylacetoacetyl-CoA. Propanoyl-CoA + Acetyl-CoA <=> CoA + 2-Methylacetoacetyl-CoA (R00927, EC 2.3.1.16). Catalysed by acetyl-CoA acyltransferase: fadA, fadI.
  Fumarate <=> L-Aspartate. L-Aspartate <=> Fumarate + Ammonia (R00490, EC 4.3.1.1). Catalysed by aspartate ammonia-lyase: aspA (G3341_17025).
  L-Glutamate <=> L-Glutamine. L-Glutamine + H2O <=> L-Glutamate + Ammonia (R00256, EC 3.5.1.2, 6.3.5.5). Catalysed by glutaminase: glsB (G3341_04140); carbamoyl-phosphate synthase large subunit: carB; carbamoyl-phosphate synthase small subunit: carA.
  L-Glutamate <=> D-Glutamate (R00260, EC 5.1.1.3). Catalysed by glutamate racemase: murI (G3341_18775).
  2-Oxoglutarate <=> L-Glutamate. 2 L-Glutamate + NADP+ <=> L-Glutamine + 2-Oxoglutarate + NADPH + H+ (R00114, EC 1.4.1.13). Catalysed by glutamate synthase (NADPH) large chain: gltB; glutamate synthase (NADPH) small chain: G3341_16450.
  L-Glutamate <=> (S)-1-Pyrroline-5-carboxylate. (S)-1-Pyrroline-5-carboxylate + NAD+ + 2 H2O <=> L-Glutamate + NADH + H+ (R00707, EC 1.2.1.88). Catalysed by RHH-type transcriptional regulator, proline utilization regulon repressor / proline dehydrogenase / delta 1-pyrroline-5-carboxylate dehydrogenase: putA.
  Glyoxylate <=> Glycolate. Glycolate + NADP+ <=> Glyoxylate + NADPH + H+ (R00465, EC 1.1.1.79). Catalysed by glyoxylate/hydroxypyruvate reductase: ghrA.
  (4R)-4-Hydroxy-2-oxoglutarate <=> L-erythro-4-Hydroxyglutamate. L-erythro-4-Hydroxyglutamate + 2-Oxoglutarate <=> (4R)-4-Hydroxy-2-oxoglutarate + L-Glutamate (R05052, EC 2.6.1.1). Catalysed by aspartate aminotransferase: G3341_14070.
  L-erythro-4-Hydroxyglutamate <=> L-1-Pyrroline-3-hydroxy-5-carboxylate. L-1-Pyrroline-3-hydroxy-5-carboxylate + NAD+ + 2 H2O <=> L-erythro-4-Hydroxyglutamate + NADH + H+ (R04444, EC 1.2.1.88). Catalysed by RHH-type transcriptional regulator, proline utilization regulon repressor / proline dehydrogenase / delta 1-pyrroline-5-carboxylate dehydrogenase: putA.
  L-erythro-4-Hydroxyglutamate <=> L-1-Pyrroline-3-hydroxy-5-carboxylate. L-1-Pyrroline-3-hydroxy-5-carboxylate + NADP+ + 2 H2O <=> L-erythro-4-Hydroxyglutamate + NADPH + H+ (R04445, EC 1.2.1.88). Catalysed by RHH-type transcriptional regulator, proline utilization regulon repressor / proline dehydrogenase / delta 1-pyrroline-5-carboxylate dehydrogenase: putA.
  L-erythro-4-Hydroxyglutamate <=> L-4-Hydroxyglutamate semialdehyde. L-erythro-4-Hydroxyglutamate + NADH + H+ <=> L-4-Hydroxyglutamate semialdehyde + NAD+ + H2O (R05051, EC 1.2.1.88). Catalysed by RHH-type transcriptional regulator, proline utilization regulon repressor / proline dehydrogenase / delta 1-pyrroline-5-carboxylate dehydrogenase: putA.
  (4R)-4-Hydroxy-2-oxoglutarate <=> L-erythro-4-Hydroxyglutamate. D-Aspartate + (4R)-4-Hydroxy-2-oxoglutarate <=> Oxaloacetate + L-erythro-4-Hydroxyglutamate (R05053, EC 2.6.1.21). Catalysed by D-alanine transaminase: G3341_08395.
  Pyridoxine <=> Pyridoxine phosphate. ATP + Pyridoxine <=> ADP + Pyridoxine phosphate (R01909, EC 2.7.1.35). Catalysed by pyridoxine kinase: pdxK (G3341_10985), pdxY (G3341_11665).
  Pyridoxine <=> Pyridoxine phosphate. Pyridoxine + Orthophosphate <=> Pyridoxine phosphate + H2O (R01911, EC 3.1.3.74). Catalysed by sugar-phosphatase / pyridoxal phosphatase: yigL (G3341_18080).
  Glycine <=> L-2-Amino-3-oxobutanoic acid. Acetyl-CoA + Glycine <=> CoA + L-2-Amino-3-oxobutanoic acid (R00371, EC 2.3.1.29). Catalysed by glycine C-acetyltransferase: G3341_19175.
  Glycine <=> L-Threonine. L-Threonine <=> Glycine + Acetaldehyde (R00751, EC 4.1.2.48). Catalysed by threonine aldolase: G3341_10390, G3341_16710.
  L-Threonine <=> L-2-Amino-3-oxobutanoic acid. L-Threonine + NAD+ <=> L-2-Amino-3-oxobutanoic acid + NADH + H+ (R01465, EC 1.1.1.103). Catalysed by threonine 3-dehydrogenase: tdh (G3341_19170).
  Ammonia <=> Hydroxylamine. Ammonia + NAD+ + H2O <=> Hydroxylamine + NADH + H+ (R00143, EC 1.7.99.1). Catalysed by hydroxylamine reductase: hcp (G3341_05800).
  Ammonia <=> Carbamoyl phosphate. ATP + Ammonia + HCO3- <=> ADP + Carbamoyl phosphate + H2O (R00150, EC 2.7.2.2). Catalysed by carbamate kinase: G3341_00825.
  Acetate <=> Acetyl adenylate. ATP + Acetate <=> Diphosphate + Acetyl adenylate (R00316, EC 6.2.1.1). Catalysed by acetyl-CoA synthetase: acs.
  Acetyl adenylate <=> Acetyl-CoA. Acetyl adenylate + CoA <=> AMP + Acetyl-CoA (R00236, EC 6.2.1.1). Catalysed by acetyl-CoA synthetase: acs.
  Acetyl phosphate <=> Acetate. Acetyl phosphate + H2O <=> Acetate + Orthophosphate (R00317, EC 3.6.1.7). Catalysed by acylphosphatase: G3341_13940.
  Pyruvate <=> Acetyl-CoA. Pyruvate + CoA + NAD+ <=> Acetyl-CoA + CO2 + NADH + H+ (R00209, EC 1.2.1.104). Catalysed by pyruvate dehydrogenase E1 component: aceE (G3341_06090); dihydrolipoyl dehydrogenase: lpdA; pyruvate dehydrogenase E2 component (dihydrolipoyllysine-residue acetyltransferase): aceF (G3341_06095).
  Pyruvate <=> Acetyl-CoA. Acetyl-CoA + Formate <=> CoA + Pyruvate (R00212, EC 2.3.1.54). Catalysed by formate C-acetyltransferase: pflB (G3341_14255).
  Pyruvate <=> (R)-Lactate. (R)-Lactate + NAD+ <=> Pyruvate + NADH + H+ (R00704, EC 1.1.1.28). Catalysed by D-lactate dehydrogenase (quinone): dld (G3341_08855); D-lactate dehydrogenase: G3341_10850.
  Pyruvate <=> L-Cysteine. L-Cysteine + H2O <=> Hydrogen sulfide + Pyruvate + Ammonia (R00782, EC 4.4.1.13). Catalysed by cysteine-S-conjugate beta-lyase: metC.
  L-Cystine <=> Thiocysteine. L-Cystine + H2O <=> Pyruvate + Ammonia + Thiocysteine (R02408, EC 4.4.1.13). Catalysed by cysteine-S-conjugate beta-lyase: metC.
  L-Cysteate <=> 3-Sulfopyruvate. L-Cysteate + 2-Oxoglutarate <=> 3-Sulfopyruvate + L-Glutamate (R02433, EC 2.6.1.1). Catalysed by aspartate aminotransferase: G3341_14070.
  Pyruvate <=> D-Alanine. D-Alanine + 2-Oxoglutarate <=> Pyruvate + D-Glutamate (R01148, EC 2.6.1.21). Catalysed by D-alanine transaminase: G3341_08395.
  D-Alanine <=> D-Alanyl-D-alanine. ATP + 2 D-Alanine <=> ADP + Orthophosphate + D-Alanyl-D-alanine (R01150, EC 6.3.2.4). Catalysed by D-alanine-D-alanine ligase: G3341_06000, ddlA (G3341_10590).
  Pyruvate <=> D-Alanine. D-Amino acid + Pyruvate <=> 2-Oxo acid + D-Alanine (R01344, EC 2.6.1.21). Catalysed by D-alanine transaminase: G3341_08395.
  Pyruvate <=> Mercaptopyruvate. Mercaptopyruvate + Thioredoxin <=> Hydrogen sulfide + Pyruvate + Thioredoxin disulfide (R03105, EC 2.8.1.2). Catalysed by thiosulfate/3-mercaptopyruvate sulfurtransferase: sseA (G3341_14705).
  L-Cysteine <=> D-Cysteine (R00903, EC 5.1.1.10). Catalysed by amino-acid racemase: G3341_11540; amino-acid racemase: G3341_10690.
  D-Cysteine <=> Pyruvate. D-Cysteine + H2O <=> Hydrogen sulfide + Ammonia + Pyruvate (R01874, EC 4.4.1.15). Catalysed by D-cysteine desulfhydrase: G3341_10515.
  Pyruvate <=> Acetate. Pyruvate + Ubiquinone + H2O <=> Acetate + Ubiquinol + CO2 (R03145, EC 1.2.5.1). Catalysed by pyruvate dehydrogenase (quinone): poxB (G3341_01035).
  3-Sulfinylpyruvate <=> 3-Sulfino-L-alanine. 3-Sulfino-L-alanine + 2-Oxoglutarate <=> 3-Sulfinylpyruvate + L-Glutamate (R02619, EC 2.6.1.1). Catalysed by aspartate aminotransferase: G3341_14070.
  L-Cysteine + [Enzyme]-cysteine <=> [Enzyme]-S-sulfanylcysteine. [Enzyme]-cysteine + L-Cysteine <=> [Enzyme]-S-sulfanylcysteine + L-Alanine (R07460, EC 2.8.1.7). Catalysed by cysteine desulfurase: G3341_07295.
